# Degradation of aromatic compounds - Nannochloropsis gaditana
KEGG pathway ngd01220
Organism: Nannochloropsis gaditana (Eukaryotes > Protists > Stramenopiles > Eustigmatophytes)
Genes are placed on KEGG's reference pathway by orthology. The organism may not use every step.
Class: Pathway map

Reactions:
- 6-Hydroxyhexanoic acid => Adipate semialdehyde. 6-Hydroxyhexanoic acid + NADP+ <=> Adipate semialdehyde + NADPH + H+ (R05231, EC 1.1.1.2). Catalysed by alcohol dehydrogenase (NADP+): NGA_0683200.
